One subsystem of Generated by homology with MetaCyc database (JunGeng/Microbiota-D3), a genome-scale metabolic model of Mitsuokella multacida DSM 20544: 8 reactions and 11 genes.

reaction | equation | compartment | EC | gene rule | PMID
carbonic anhydrase;carbonate dehydratase;beta-carbonic anhydrase | hydrogencarbonate + H+ <-> CO2 + H2O | system | 4.2.1.1 | MITSMUL_RS03290 [WP_050751627.1] | 2433278
2,3-bisphosphoglycerate-independent phosphoglycerate mutase;2,3-bisphosphoglycerate-dependent phosphoglycerate mutase;cofactor-independent phosphoglycerate mutase | 2-phospho-D-glycerate <-> 3-phospho-D-glycerate | system | 5.4.2.12 | MITSMUL_RS00275 [WP_005838869.1] or gpmI [WP_005841065.1] | -
enolase;phosphoglycerate enolase;phosphopyruvate hydratase | 2-phospho-D-glycerate <-> phosphoenolpyruvate + H2O | system | 4.2.1.11 | eno [WP_040635577.1] | -
pyruvate kinase | ADP + phosphoenolpyruvate + H+ -> ATP + pyruvate | system | 2.7.1.40 | pyk [WP_005841340.1] | -
pyruvate synthase;pyruvate:ferredoxin oxidoreductase;pyruvate ferredoxin oxidoreductase;pyruvate-ferredoxin oxidoreductase | CoA + 2 Oxidized-ferredoxins + pyruvate <-> acetyl-CoA + CO2 + H+ + 2 Reduced-ferredoxins | system | 1.2.7.1 | nifJ [WP_005840083.1] | -
pyruvate carboxylase | ATP + hydrogencarbonate + pyruvate -> ADP + oxaloacetate + H+ + phosphate | system | 6.4.1.1 | MITSMUL_RS07680 [WP_005841485.1] or accC [WP_005841934.1] | -
triose phosphate isomerase;D-glyceraldehyde-3-phosphate aldose-ketose-isomerase;triosephosphate isomerase;triose-phosphate isomerase | D-glyceraldehyde 3-phosphate <-> glycerone phosphate | system | 5.3.1.1 | MITSMUL_RS06415 [WP_005841061.1] or tpiA [WP_005841063.1] | -
phosphohexose isomerase;phosphoglucose isomerase;glucose-6-phosphate isomerase;Glucose-6-phosphate isomerase;glucose 6-phosphate isomerase | D-glucose-6-phosphate <-> beta-D-fructofuranose 6-phosphate | system | 5.3.1.9 | MITSMUL_RS04510 [WP_005840332.1] | -

Genes: MITSMUL_RS03290, MITSMUL_RS00275, gpmI, nifJ, eno, MITSMUL_RS06415, tpiA, MITSMUL_RS07680, accC, MITSMUL_RS04510, pyk

Subsystem: gluconeogenesis II (Methanobacterium thermoautotrophicum)